Pathway: Biosynthesis of secondary metabolites - Serratia ficaria (part 2 of 3)
KEGG pathway sfj01110
Organism: Serratia ficaria (Prokaryotes > Bacteria > Enterobacteria > Serratia)
The steps and any description are KEGG's general ones. This genome's genes are matched to them by orthology.

## C5 isoprenoid biosynthesis, non-mevalonate pathway (module M00096, partly present)
(6) 2-C-Methyl-D-erythritol 2,4-cyclodiphosphate <=> 1-Hydroxy-2-methyl-2-butenyl 4-diphosphate. 2-C-Methyl-D-erythritol 2,4-cyclodiphosphate + 2 Reduced ferredoxin <=> 1-Hydroxy-2-methyl-2-butenyl 4-diphosphate + H2O + 2 Oxidized ferredoxin (R08689, EC 1.17.7.1). Catalysed by (E)-4-hydroxy-3-methylbut-2-enyl-diphosphate synthase: ispG (SAMEA4384070_3727). Alternatively: 1-Hydroxy-2-methyl-2-butenyl 4-diphosphate + H2O + Oxidized flavodoxin <=> 2-C-Methyl-D-erythritol 2,4-cyclodiphosphate + Reduced flavodoxin (R10859, EC 1.17.7.3). Catalysed by (E)-4-hydroxy-3-methylbut-2-enyl-diphosphate synthase: ispG.
(7) 1-Hydroxy-2-methyl-2-butenyl 4-diphosphate <=> Isopentenyl diphosphate. 1-Hydroxy-2-methyl-2-butenyl 4-diphosphate + 2 Reduced ferredoxin + 2 H+ <=> Isopentenyl diphosphate + 2 Oxidized ferredoxin + H2O (R05884, EC 1.17.7.4). Catalysed by 4-hydroxy-3-methylbut-2-en-1-yl diphosphate reductase: ispH (SAMEA4384070_0729).
(8) Isopentenyl diphosphate <=> Dimethylallyl diphosphate. Reaction R01123. No gene is listed for this step.

## Lysine biosynthesis, DAP aminotransferase pathway, aspartate => lysine (module M00527, partly present)
(1) L-Aspartate <=> 4-Phospho-L-aspartate. Reaction R00480 (lysC, thrA, metL), as in step 1 of module M00018.
(2) 4-Phospho-L-aspartate <=> L-Aspartate 4-semialdehyde. Reaction R02291 (asd), as in step 2 of module M00018.
(3) L-Aspartate 4-semialdehyde <=> (2S,4S)-4-Hydroxy-2,3,4,5-tetrahydrodipicolinate. L-Aspartate 4-semialdehyde + Pyruvate <=> (2S,4S)-4-Hydroxy-2,3,4,5-tetrahydrodipicolinate + H2O (R10147, EC 4.3.3.7). Catalysed by 4-hydroxy-tetrahydrodipicolinate synthase: dapA_2 (SAMEA4384070_2287), dapA_3 (SAMEA4384070_3633).
(4) (2S,4S)-4-Hydroxy-2,3,4,5-tetrahydrodipicolinate <=> 2,3,4,5-Tetrahydrodipicolinate. 2,3,4,5-Tetrahydrodipicolinate + NAD+ + H2O <=> (2S,4S)-4-Hydroxy-2,3,4,5-tetrahydrodipicolinate + NADH + H+ (R04198, EC 1.17.1.8). Catalysed by 4-hydroxy-tetrahydrodipicolinate reductase: dapB (SAMEA4384070_0734). Alternatively: 2,3,4,5-Tetrahydrodipicolinate + NADP+ + H2O <=> (2S,4S)-4-Hydroxy-2,3,4,5-tetrahydrodipicolinate + NADPH + H+ (R04199, EC 1.17.1.8). Catalysed by 4-hydroxy-tetrahydrodipicolinate reductase: dapB.
(5) 2,3,4,5-Tetrahydrodipicolinate <=> LL-2,6-Diaminoheptanedioate. Reaction R07613. No gene is listed for this step.
(6) LL-2,6-Diaminoheptanedioate <=> meso-2,6-Diaminoheptanedioate (R02735, EC 5.1.1.7). Catalysed by diaminopimelate epimerase: dapF (SAMEA4384070_0151).
(7) meso-2,6-Diaminoheptanedioate <=> L-Lysine. meso-2,6-Diaminoheptanedioate <=> L-Lysine + CO2 (R00451, EC 4.1.1.20). Catalysed by diaminopimelate decarboxylase: lysA (SAMEA4384070_3962).

## Ubiquinone biosynthesis, O2-independent, prokaryotes, chorismate (+ polyprenyl-PP) => ubiquinol (module M00989, partly present)
(1) Chorismate <=> 4-Hydroxybenzoate. Reaction R01302 (ubiC), as in step 1 of module M00117.
(2) 4-Hydroxybenzoate + all-trans-Polyprenyl diphosphate <=> 4-Hydroxy-3-polyprenylbenzoate. Reaction R05000. No gene is listed for this step.
(3) 4-Hydroxy-3-polyprenylbenzoate <=> 2-Polyprenylphenol. Reaction R04985 (ubiD_1, pad1), as in step 3 of module M00117.
(4) 2-Polyprenylphenol <=> 2-Polyprenyl-6-hydroxyphenol. 2-Polyprenylphenol + Prephenate + Acceptor <=> 2-Polyprenyl-6-hydroxyphenol + Phenylpyruvate + CO2 + Reduced acceptor (R13439, EC 1.97.1.15). Catalysed by 2-(all-trans-polyprenyl)phenol 6-hydroxylase (prephenate) UbiU: yhbU_1 (SAMEA4384070_0531); 2-(all-trans-polyprenyl)phenol 6-hydroxylase (prephenate) UbiV: SAMEA4384070_0530.
(5) 2-Polyprenyl-6-hydroxyphenol <=> 2-Polyprenyl-6-methoxyphenol. Reaction R08769 (ubiG), as in step 5 of module M00117.
(6) 2-Polyprenyl-6-methoxyphenol <=> 2-Methoxy-6-all-trans-polyprenyl-1,4-benzoquinol. 2-Polyprenyl-6-methoxyphenol + Prephenate + Acceptor <=> 2-Methoxy-6-all-trans-polyprenyl-1,4-benzoquinol + Phenylpyruvate + CO2 + Reduced acceptor (R13440, EC 1.97.1.15). Catalysed by 2-(all-trans-polyprenyl)phenol 6-hydroxylase (prephenate) UbiU: yhbU_1; 2-(all-trans-polyprenyl)phenol 6-hydroxylase (prephenate) UbiV: SAMEA4384070_0530.
(7) 2-Methoxy-6-all-trans-polyprenyl-1,4-benzoquinol <=> 5-Methoxy-2-methyl-3-(all-trans-polyprenyl)benzene-1,4-diol. Reaction R09737 (ubiE), as in step 7 of module M00117.
(8) 5-Methoxy-2-methyl-3-(all-trans-polyprenyl)benzene-1,4-diol <=> 3-Demethylubiquinol. 5-Methoxy-2-methyl-3-(all-trans-polyprenyl)benzene-1,4-diol + Prephenate + Acceptor <=> 3-Demethylubiquinol + Phenylpyruvate + CO2 + Reduced acceptor (R13441, EC 1.97.1.15). Catalysed by 2-(all-trans-polyprenyl)phenol 6-hydroxylase (prephenate) UbiU: yhbU_1; 2-(all-trans-polyprenyl)phenol 6-hydroxylase (prephenate) UbiV: SAMEA4384070_0530.
(9) 3-Demethylubiquinol <=> Ubiquinol. Reaction R12657 (ubiG), as in step 9 of module M00117.

## Ornithine-ammonia cycle (module M00978, partly present)
(1) Ammonia <=> L-Glutamine. ATP + L-Glutamate + Ammonia <=> ADP + Orthophosphate + L-Glutamine (R00253, EC 6.3.1.2). Catalysed by glutamine synthetase: glnA (SAMEA4384070_4798).
(2) L-Glutamine <=> Carbamoyl phosphate. 2 ATP + L-Glutamine + HCO3- + H2O <=> 2 ADP + Orthophosphate + L-Glutamate + Carbamoyl phosphate (R00575, EC 6.3.5.5). Catalysed by carbamoyl-phosphate synthase large subunit: carB (SAMEA4384070_0736); carbamoyl-phosphate synthase small subunit: carA (SAMEA4384070_0735).
(3) Carbamoyl phosphate <=> L-Citrulline. Carbamoyl phosphate + L-Ornithine <=> Orthophosphate + L-Citrulline (R01398, EC 2.1.3.3). Catalysed by ornithine carbamoyltransferase: argI (SAMEA4384070_0569).
(4) L-Citrulline <=> N-(L-Arginino)succinate. ATP + L-Citrulline + L-Aspartate <=> AMP + Diphosphate + N-(L-Arginino)succinate (R01954, EC 6.3.4.5). Catalysed by argininosuccinate synthase: argG (SAMEA4384070_4713).
(5) N-(L-Arginino)succinate <=> L-Arginine. N-(L-Arginino)succinate <=> Fumarate + L-Arginine (R01086, EC 4.3.2.1). Catalysed by argininosuccinate lyase: argH (SAMEA4384070_4712).
(6) L-Arginine <=> CO2 + Ammonia. Reaction R13308. No gene is listed for this step.

## Trehalose biosynthesis, D-glucose-1P => trehalose (module M00565, partly present)
(1) D-Glucose 1-phosphate <=> ADP-glucose. ATP + D-Glucose 1-phosphate <=> Diphosphate + ADP-glucose (R00948, EC 2.7.7.27). Catalysed by glucose-1-phosphate adenylyltransferase: glgC (SAMEA4384070_4602).
(2) ADP-glucose <=> Amylose. ADP-glucose + Amylose <=> ADP + Amylose (R02421, EC 2.4.1.21). Catalysed by starch synthase: glgA_2 (SAMEA4384070_4601).
(3) Amylose <=> Starch (R02110, EC 2.4.1.18). Catalysed by 1,4-alpha-glucan branching enzyme: glgB (SAMEA4384070_4604).
(4) Starch <=> Maltodextrin. Reaction R11261. No gene is listed for this step.
(5) Maltodextrin <=> 1-alpha-D-[(1->4)-alpha-D-Glucosyl](n-1)-alpha-D-glucopyranoside. Reaction R01824. No gene is listed for this step.
(6) 1-alpha-D-[(1->4)-alpha-D-Glucosyl](n-1)-alpha-D-glucopyranoside <=> alpha,alpha-Trehalose. Reaction R11256. No gene is listed for this step.

## C10-C20 isoprenoid biosynthesis, bacteria (module M00364, partly present)
(1) Dimethylallyl diphosphate + Isopentenyl diphosphate <=> Geranyl diphosphate. Dimethylallyl diphosphate + Isopentenyl diphosphate <=> Diphosphate + Geranyl diphosphate (R01658, EC 2.5.1.1). Catalysed by farnesyl diphosphate synthase: ispA (SAMEA4384070_1103).
(2) Geranyl diphosphate + Isopentenyl diphosphate <=> trans,trans-Farnesyl diphosphate. Geranyl diphosphate + Isopentenyl diphosphate <=> Diphosphate + trans,trans-Farnesyl diphosphate (R02003, EC 2.5.1.10). Catalysed by farnesyl diphosphate synthase: ispA.
(3) trans,trans-Farnesyl diphosphate + Isopentenyl diphosphate <=> Geranylgeranyl diphosphate. Reaction R02061. No gene is listed for this step.

## Further reactions
3-Oxo-OPC8-CoA <=> OPC6-CoA. OPC6-CoA + Acetyl-CoA <=> CoA + 3-Oxo-OPC8-CoA (R07891, EC 2.3.1.16). Catalysed by acetyl-CoA acyltransferase: fadA (SAMEA4384070_0234), fadI (SAMEA4384070_3496).
3-Oxo-OPC6-CoA <=> OPC4-CoA. OPC4-CoA + Acetyl-CoA <=> CoA + 3-Oxo-OPC6-CoA (R07895, EC 2.3.1.16). Catalysed by acetyl-CoA acyltransferase: fadA, fadI.
3-Oxo-OPC4-CoA <=> (+)-7-Isojasmonic acid CoA. (+)-7-Isojasmonic acid CoA + Acetyl-CoA <=> CoA + 3-Oxo-OPC4-CoA (R07899, EC 2.3.1.16). Catalysed by acetyl-CoA acyltransferase: fadA, fadI.
Acetyl-CoA <=> Acetoacetyl-CoA. 2 Acetyl-CoA <=> CoA + Acetoacetyl-CoA (R00238, EC 2.3.1.16, 2.3.1.9). Catalysed by acetyl-CoA C-acetyltransferase: thlA (SAMEA4384070_0617); acetyl-CoA acyltransferase: fadA, fadI.
trans-Anhydromevalonate 5-phosphate <=> Isopentenyl phosphate. trans-Anhydromevalonate 5-phosphate <=> Isopentenyl phosphate + CO2 (R12895, EC 4.1.1.126). Catalysed by flavin prenyltransferase: pad1.
2-Phosphoglycolate <=> Glycolate. 2-Phosphoglycolate + H2O <=> Glycolate + Orthophosphate (R01334, EC 3.1.3.18). Catalysed by phosphoglycolate phosphatase: gph (SAMEA4384070_4559).
Hydrogen peroxide <=> Oxygen. 2 Hydrogen peroxide <=> Oxygen + 2 H2O (R00009, EC 1.11.1.6). Catalysed by catalase: katA (SAMEA4384070_3394).
Glycine <=> L-Serine. 5,10-Methylenetetrahydrofolate + Glycine + H2O <=> Tetrahydrofolate + L-Serine (R00945, EC 2.1.2.1). Catalysed by glycine hydroxymethyltransferase: glyA (SAMEA4384070_3748).
Hydroxypyruvate <=> D-Glycerate. D-Glycerate + NAD+ <=> Hydroxypyruvate + NADH + H+ (R01388, EC 1.1.1.81). Catalysed by glyoxylate/hydroxypyruvate/2-ketogluconate reductase: ghrB_1 (SAMEA4384070_0023); glyoxylate/hydroxypyruvate reductase: ghrA_1 (SAMEA4384070_0390), ghrA_2 (SAMEA4384070_1971).
Hydroxypyruvate <=> D-Glycerate. D-Glycerate + NADP+ <=> Hydroxypyruvate + NADPH + H+ (R01392, EC 1.1.1.79, 1.1.1.81). Catalysed by glyoxylate/hydroxypyruvate/2-ketogluconate reductase: ghrB_1; glyoxylate/hydroxypyruvate reductase: ghrA_1, ghrA_2.
Glycine <=> Ammonia. Glycine + Tetrahydrofolate + NAD+ <=> 5,10-Methylenetetrahydrofolate + Ammonia + CO2 + NADH + H+ (R01221, EC 1.4.1.27). Catalysed by glycine cleavage system P protein (glycine dehydrogenase): gcvP (SAMEA4384070_4041); dihydrolipoyl dehydrogenase: lpdA (SAMEA4384070_4125), lpd (SAMEA4384070_4711); glycine cleavage system T protein (aminomethyltransferase): gcvT (SAMEA4384070_4043); glycine cleavage system H protein: gcvH (SAMEA4384070_4042).
3,4-Dihydroxy-L-phenylalanine <=> 4,5-seco-Dopa. 3,4-Dihydroxy-L-phenylalanine + Oxygen <=> 4,5-seco-Dopa (R08836, EC 1.13.11.-). Catalysed by 4,5-DOPA dioxygenase extradiol: ygiD (SAMEA4384070_4246).
D-Fructose 6-phosphate <=> D-Mannose 6-phosphate. D-Mannose 6-phosphate <=> D-Fructose 6-phosphate (R00772, EC 5.3.1.8). Catalysed by mannose-6-phosphate isomerase: manA (SAMEA4384070_2339).
D-Mannose 6-phosphate <=> D-Mannose 1-phosphate (R01818, EC 5.4.2.8). Catalysed by phosphomannomutase: algC (SAMEA4384070_1643).
D-Mannose 1-phosphate <=> GDP-mannose. GTP + D-Mannose 1-phosphate <=> Diphosphate + GDP-mannose (R00885, EC 2.7.7.13). Catalysed by mannose-1-phosphate guanylyltransferase: manC1 (SAMEA4384070_1642).
Anthraniloyl-CoA <=> 2-Methylquinolin-4-ol. Anthraniloyl-CoA + 2 Malonyl-CoA <=> 2-Methylquinolin-4-ol + 3 CO2 + 3 CoA (R12049, EC 2.3.1.-). Catalysed by acyl carrier protein: SAMEA4384070_0920, acpP_1 (SAMEA4384070_0921), acpP_2 (SAMEA4384070_1941), SAMEA4384070_3982.
Indoleglycerol phosphate <=> Indole. Indoleglycerol phosphate <=> Indole + D-Glyceraldehyde 3-phosphate (R02340, EC 4.2.1.20). Catalysed by tryptophan synthase alpha chain: trpA; tryptophan synthase beta chain: trpB.
L-Methionine <=> S-Adenosyl-L-methionine. Orthophosphate + Diphosphate + S-Adenosyl-L-methionine <=> ATP + L-Methionine + H2O (R00177, EC 2.5.1.6). Catalysed by S-adenosylmethionine synthetase: metK (SAMEA4384070_4094).
L-4-Hydroxyphenylglycine + L-Arginine + L-Serine <=> Nocardicin G. 5 ATP + 3 L-4-Hydroxyphenylglycine + L-Arginine + L-Serine + H2O <=> 5 AMP + 5 Diphosphate + Nocardicin G + L-4-Hydroxyphenylglycyl-L-arginine (R10880). Catalysed by MbtH protein: mbtH_1 (SAMEA4384070_0302), mbtH_2 (SAMEA4384070_1828).
Prephenate <=> L-Arogenate. Oxaloacetate + L-Arogenate <=> L-Aspartate + Prephenate (R01731, EC 2.6.1.57). Catalysed by aromatic-amino-acid transaminase: tyrB.
L-Arogenate <=> L-Phenylalanine. L-Arogenate <=> L-Phenylalanine + H2O + CO2 (R00691, EC 4.2.1.51, 4.2.1.91). Catalysed by cyclohexadienyl dehydratase: pheC; chorismate mutase / prephenate dehydratase: pheA.
L-Lysine <=> Cadaverine. L-Lysine <=> Cadaverine + CO2 (R00462, EC 4.1.1.18). Catalysed by lysine decarboxylase: ldcC (SAMEA4384070_3887).
L-Glutamate + L-Cysteine => gamma-L-Glutamyl-L-cysteine. ATP + L-Glutamate + L-Cysteine <=> ADP + Orthophosphate + gamma-L-Glutamyl-L-cysteine (R00894, EC 6.3.2.2). Catalysed by glutamate---cysteine ligase: gshA (SAMEA4384070_0886).
trans,trans-Farnesyl diphosphate <=> di-trans,poly-cis-Undecaprenyl diphosphate. trans,trans-Farnesyl diphosphate + 8 Isopentenyl diphosphate <=> di-trans,poly-cis-Undecaprenyl diphosphate + 8 Diphosphate (R06447, EC 2.5.1.31). Catalysed by undecaprenyl diphosphate synthase: uppS (SAMEA4384070_3899).
trans,trans-Farnesyl diphosphate <=> all-trans-Octaprenyl diphosphate. trans,trans-Farnesyl diphosphate + 5 Isopentenyl diphosphate <=> all-trans-Octaprenyl diphosphate + 5 Diphosphate (R09248, EC 2.5.1.90). Catalysed by octaprenyl-diphosphate synthase: ispB (SAMEA4384070_0491).
Acyl-carrier protein + Malonyl-CoA <=> Malonyl-[acyl-carrier protein]. Malonyl-CoA + Acyl-carrier protein <=> CoA + Malonyl-[acyl-carrier protein] (R01626, EC 2.3.1.39). Catalysed by [acyl-carrier-protein] S-malonyltransferase: fabD (SAMEA4384070_1939).
Acetyl-CoA <=> Malonyl-CoA. ATP + Acetyl-CoA + HCO3- <=> ADP + Orthophosphate + Malonyl-CoA (R00742, EC 6.4.1.2). Catalysed by acetyl-CoA carboxylase, biotin carboxylase subunit: accC (SAMEA4384070_4381); acetyl-CoA carboxylase carboxyl transferase subunit alpha: accA (SAMEA4384070_3888); acetyl-CoA carboxylase carboxyl transferase subunit beta: accD (SAMEA4384070_3457); acetyl-CoA carboxylase biotin carboxyl carrier protein: accB (SAMEA4384070_4380).
Acetate <=> Acetyl-CoA. ATP + Acetate + CoA <=> AMP + Diphosphate + Acetyl-CoA (R00235, EC 6.2.1.1). Catalysed by acetyl-CoA synthetase: acs (SAMEA4384070_0292).
Propanoyl-CoA + Acetyl-CoA <=> 2-Methylacetoacetyl-CoA. Propanoyl-CoA + Acetyl-CoA <=> CoA + 2-Methylacetoacetyl-CoA (R00927, EC 2.3.1.16). Catalysed by acetyl-CoA acyltransferase: fadA, fadI.
cis-beta-D-Glucosyl-2-hydroxycinnamate <=> cis-2-Hydroxycinnamate. cis-beta-D-Glucosyl-2-hydroxycinnamate + H2O <=> cis-2-Hydroxycinnamate + D-Glucose (R04998, EC 3.2.1.21). Catalysed by beta-glucosidase: bglX (SAMEA4384070_1433).
Acetaldehyde <=> Acetate. Acetaldehyde + NADP+ + H2O <=> Acetate + NADPH + H+ (R00711, EC 1.2.1.-). Catalysed by aldehyde dehydrogenase: aldB_1 (SAMEA4384070_2461).
Malonyl-CoA <=> Dodecanoyl-[acyl-carrier protein]. Malonyl-CoA + Acetyl-CoA <=> Dodecanoyl-[acyl-carrier protein] (R11671). Catalysed by 3-oxoacyl-[acyl-carrier protein] reductase: fabG_1 (SAMEA4384070_0090), budC (SAMEA4384070_0650), fabG_3 (SAMEA4384070_0932), fabG_5 (SAMEA4384070_1940), fabG_8 (SAMEA4384070_3047), fabG_10 (SAMEA4384070_3838), SAMEA4384070_4401; [acyl-carrier-protein] S-malonyltransferase: fabD.
L-Aspartate <=> Oxaloacetate. L-Aspartate + 2-Oxoglutarate <=> Oxaloacetate + L-Glutamate (R00355, EC 2.6.1.1). Catalysed by aspartate aminotransferase: SAMEA4384070_2046; aspartate aminotransferase: aspC_2.
Oxaloacetate <=> Phosphoenolpyruvate. ATP + Oxaloacetate <=> ADP + Phosphoenolpyruvate + CO2 (R00341, EC 4.1.1.49). Catalysed by phosphoenolpyruvate carboxykinase (ATP): pckA_1 (SAMEA4384070_2158), pckA_2 (SAMEA4384070_4576).
Phosphoenolpyruvate + Glycerone <=> Pyruvate + Glycerone phosphate (R01012, EC 2.7.1.121). Catalysed by phosphoenolpyruvate---glycerone phosphotransferase subunit DhaK: dhaK_1 (SAMEA4384070_3610), dhaK_2 (SAMEA4384070_4243).
Pyruvate <=> Phosphoenolpyruvate. ATP + Pyruvate + H2O <=> AMP + Phosphoenolpyruvate + Orthophosphate (R00199, EC 2.7.9.2). Catalysed by pyruvate, water dikinase: ppsA (SAMEA4384070_2232).
Pyruvate <=> Phosphoenolpyruvate. ATP + Pyruvate <=> ADP + Phosphoenolpyruvate (R00200, EC 2.7.1.40). Catalysed by pyruvate kinase: pykF (SAMEA4384070_2251), pykA (SAMEA4384070_2813).
Pyruvate <=> Acetyl-CoA. Pyruvate + CoA + NAD+ <=> Acetyl-CoA + CO2 + NADH + H+ (R00209, EC 1.2.1.104). Catalysed by pyruvate dehydrogenase E1 component: aceE (SAMEA4384070_4127); dihydrolipoyl dehydrogenase: lpdA, lpd; pyruvate dehydrogenase E2 component (dihydrolipoyllysine-residue acetyltransferase): aceF (SAMEA4384070_4126).
Pyruvate <=> Acetyl-CoA. 2 Reduced ferredoxin + Acetyl-CoA + CO2 + 2 H+ <=> 2 Oxidized ferredoxin + Pyruvate + CoA (R01196, EC 1.2.7.1). Catalysed by pyruvate-ferredoxin/flavodoxin oxidoreductase: porA (SAMEA4384070_2644).
4-Coumarate <=> 4-Hydroxystyrene. 4-Coumarate <=> 4-Hydroxystyrene + CO2 (R02952, EC 4.1.1.102). Catalysed by flavin prenyltransferase: pad1.
Sinapyl alcohol <=> Syringyl lignin (R03919, EC 1.11.1.21). Catalysed by catalase-peroxidase: katG (SAMEA4384070_3269).
L-Tyrosine <=> 3-(4-Hydroxyphenyl)pyruvate. L-Tyrosine + 2-Oxoglutarate <=> 3-(4-Hydroxyphenyl)pyruvate + L-Glutamate (R00734, EC 2.6.1.1, 2.6.1.57, 2.6.1.9). Catalysed by aspartate aminotransferase: SAMEA4384070_2046; aspartate aminotransferase: aspC_2; histidinol-phosphate aminotransferase: hisC_1, hisC_2; aromatic-amino-acid transaminase: tyrB.
Coniferyl alcohol <=> Guaiacyl lignin (R02596, EC 1.11.1.21). Catalysed by catalase-peroxidase: katG.
4-Coumaryl alcohol <=> p-Hydroxyphenyl lignin (R04007, EC 1.11.1.21). Catalysed by catalase-peroxidase: katG.
Dimethylallyl diphosphate <=> tRNA containing 6-isopentenyladenosine. Dimethylallyl diphosphate + tRNA adenine <=> Diphosphate + tRNA containing 6-isopentenyladenosine (R01122, EC 2.5.1.75). Catalysed by tRNA dimethylallyltransferase: miaA (SAMEA4384070_0450).
Dimethylallyl diphosphate <=> 1-Hydroxy-2-methyl-2-butenyl 4-diphosphate. Dimethylallyl diphosphate + 2 Oxidized ferredoxin + H2O <=> 1-Hydroxy-2-methyl-2-butenyl 4-diphosphate + 2 Reduced ferredoxin + 2 H+ (R08210, EC 1.17.7.4). Catalysed by 4-hydroxy-3-methylbut-2-en-1-yl diphosphate reductase: ispH.
Menaquinone <=> Menaquinol. Menaquinone + H+ + NADH <=> Menaquinol + NAD+ (R02964, EC 1.6.5.2). Catalysed by NAD(P)H dehydrogenase (quinone): ywrO_2 (SAMEA4384070_1020), kefF_2 (SAMEA4384070_2515); NAD(P)H dehydrogenase (quinone): wrbA_1 (SAMEA4384070_1227), wrbA_2 (SAMEA4384070_1840).
Isochorismate <=> (2S,3S)-2,3-Dihydro-2,3-dihydroxybenzoate. Isochorismate + H2O <=> (2S,3S)-2,3-Dihydro-2,3-dihydroxybenzoate + Pyruvate (R03037, EC 3.3.2.1). Catalysed by bifunctional isochorismate lyase / aryl carrier protein: entB (SAMEA4384070_0307).
(2S,3S)-2,3-Dihydro-2,3-dihydroxybenzoate <=> 2,3-Dihydroxybenzoate. (2S,3S)-2,3-Dihydro-2,3-dihydroxybenzoate + NAD+ <=> 2,3-Dihydroxybenzoate + NADH + H+ (R01505, EC 1.3.1.28). Catalysed by 2,3-dihydro-2,3-dihydroxybenzoate dehydrogenase: entA (SAMEA4384070_3253).
2,3-Dihydroxybenzoate <=> Enterochelin. 6 ATP + 3 2,3-Dihydroxybenzoate + 3 L-Serine <=> Enterochelin + 6 AMP + 6 Diphosphate (R07644, EC 6.3.2.14). Catalysed by bifunctional isochorismate lyase / aryl carrier protein: entB; enterobactin synthetase component D / holo-[acyl-carrier protein] synthase: SAMEA4384070_3255; 2,3-dihydroxybenzoate---[aryl-carrier protein] ligase: dhbE (SAMEA4384070_0306); L-serine---[L-seryl-carrier protein] ligase: dhbF_1 (SAMEA4384070_0294), entF (SAMEA4384070_0303).
Phylloquinol <=> Phylloquinone. Phylloquinone + NADH + H+ <=> Phylloquinol + NAD+ (R03816, EC 1.6.5.2). Catalysed by NAD(P)H dehydrogenase (quinone): ywrO_2, kefF_2; NAD(P)H dehydrogenase (quinone): wrbA_1, wrbA_2.
(S)-2-Acetolactate <=> (R)-Acetoin. (S)-2-Acetolactate <=> (R)-Acetoin + CO2 (R02948, EC 4.1.1.5). Catalysed by acetolactate decarboxylase: aldB_2 (SAMEA4384070_3564).
Diacetyl <=> (S)-Acetoin. Diacetyl + NADH + H+ <=> (S)-Acetoin + NAD+ (R09078, EC 1.1.1.304). Catalysed by meso-butanediol dehydrogenase / (S,S)-butanediol dehydrogenase / diacetyl reductase: fabG_2 (SAMEA4384070_0168); meso-butanediol dehydrogenase / (S,S)-butanediol dehydrogenase / diacetyl reductase: lvr_2 (SAMEA4384070_2120).
L-Valine <=> 3-Methyl-2-oxobutanoic acid. L-Valine + Pyruvate <=> 3-Methyl-2-oxobutanoic acid + L-Alanine (R01215, EC 2.6.1.66). Catalysed by valine--pyruvate aminotransferase: aspC_1 (SAMEA4384070_0020); alanine-synthesizing transaminase: SAMEA4384070_3426.
2-Oxoglutarate <=> Succinyl-CoA. 2-Oxoglutarate + CoA + NAD+ <=> Succinyl-CoA + CO2 + NADH + H+ (R08549, EC 1.2.1.105). Catalysed by 2-oxoglutarate dehydrogenase E1 component: sucA (SAMEA4384070_1317); dihydrolipoyl dehydrogenase: lpdA, lpd; 2-oxoglutarate dehydrogenase E2 component (dihydrolipoamide succinyltransferase): sucB (SAMEA4384070_1318).
L-Glutamate <=> 2-Oxoglutarate. 2 L-Glutamate + NADP+ <=> L-Glutamine + 2-Oxoglutarate + NADPH + H+ (R00114, EC 1.4.1.13). Catalysed by glutamate synthase (NADPH) large chain: gltB_2 (SAMEA4384070_4309); glutamate synthase (NADPH) small chain: gltD (SAMEA4384070_4310).
L-Glutamate <=> L-Glutamyl 5-phosphate. ATP + L-Glutamate <=> ADP + L-Glutamyl 5-phosphate (R00239, EC 2.7.2.11). Catalysed by glutamate 5-kinase: proB (SAMEA4384070_0997).
L-Glutamate <=> N-Acetyl-L-glutamate. Acetyl-CoA + L-Glutamate <=> CoA + N-Acetyl-L-glutamate (R00259, EC 2.3.1.1). Catalysed by amino-acid N-acetyltransferase: argA (SAMEA4384070_3933).
N-Acetyl-L-glutamate <=> N-Acetyl-L-glutamate 5-phosphate. ATP + N-Acetyl-L-glutamate <=> ADP + N-Acetyl-L-glutamate 5-phosphate (R02649, EC 2.7.2.8). Catalysed by acetylglutamate kinase: argB (SAMEA4384070_4714).
L-Glutamate + L-Aspartate 4-semialdehyde <=> 2-Oxoglutarate + L-2,4-Diaminobutanoate (R06977, EC 2.6.1.76). Catalysed by diaminobutyrate-2-oxoglutarate transaminase: dat (SAMEA4384070_2486).
Links L-2,4-Diaminobutanoate and 1,3-Diaminopropane. L-2,4-Diaminobutanoate <=> 1,3-Diaminopropane + CO2 (R07650, EC 4.1.1.86). Catalysed by L-2,4-diaminobutyrate decarboxylase: ddc_1 (SAMEA4384070_2485).
Uroporphyrinogen I <=> Coproporphyrinogen I. Uroporphyrinogen I <=> Coproporphyrinogen I + 4 CO2 (R04972, EC 4.1.1.37). Catalysed by uroporphyrinogen decarboxylase: hemE.
Heme <=> Heme O. Heme + H2O + trans,trans-Farnesyl diphosphate <=> Heme O + Diphosphate (R07411, EC 2.5.1.141). Catalysed by heme o synthase: cyoE (SAMEA4384070_1110).
3-Phospho-D-glycerate <=> 3-Phospho-D-glyceroyl phosphate. ATP + 3-Phospho-D-glycerate <=> ADP + 3-Phospho-D-glyceroyl phosphate (R01512, EC 2.7.2.3). Catalysed by phosphoglycerate kinase: pgk (SAMEA4384070_4060).
3-Phospho-D-glycerate <=> 3-Phosphonooxypyruvate. 3-Phospho-D-glycerate + NAD+ <=> 3-Phosphonooxypyruvate + NADH + H+ (R01513, EC 1.1.1.95). Catalysed by D-3-phosphoglycerate dehydrogenase / 2-oxoglutarate reductase: serA (SAMEA4384070_4051).
L-Serine <=> Pyruvate. L-Serine <=> Pyruvate + Ammonia (R00220, EC 4.3.1.17, 4.3.1.19). Catalysed by L-serine dehydratase: sdaB (SAMEA4384070_1673), sdaA (SAMEA4384070_2855); threonine dehydratase: tdcB_1 (SAMEA4384070_0007), ilvA (SAMEA4384070_4681).
L-Serine <=> O-Phospho-L-serine. O-Phospho-L-serine + H2O <=> L-Serine + Orthophosphate (R00582, EC 3.1.3.3). Catalysed by phosphoserine phosphatase: serB_1 (SAMEA4384070_0694).
O-Phospho-L-serine <=> 3-Phosphonooxypyruvate. O-Phospho-L-serine + 2-Oxoglutarate <=> 3-Phosphonooxypyruvate + L-Glutamate (R04173, EC 2.6.1.52). Catalysed by phosphoserine aminotransferase: serC (SAMEA4384070_1745).
L-Serine <=> L-Cysteine. L-Serine + Hydrogen sulfide <=> L-Cysteine + H2O (R00891, EC 4.2.1.22). Catalysed by cystathionine beta-synthase: cbs (SAMEA4384070_1671).
L-Serine <=> L-Cystathionine. L-Serine + L-Homocysteine <=> L-Cystathionine + H2O (R01290, EC 4.2.1.22). Catalysed by cystathionine beta-synthase: cbs.
L-Cystathionine <=> L-Cysteine. L-Cystathionine + H2O <=> L-Cysteine + Ammonia + 2-Oxobutanoate (R01001, EC 4.4.1.1). Catalysed by cystathionine gamma-lyase: metC_1 (SAMEA4384070_1670).
L-Cystathionine <=> L-Homocysteine. L-Cystathionine + H2O <=> L-Homocysteine + Ammonia + Pyruvate (R01286, EC 4.4.1.13). Catalysed by cysteine-S-conjugate beta-lyase: metC_2 (SAMEA4384070_4212); cysteine-S-conjugate beta-lyase: malY (SAMEA4384070_2331), patB (SAMEA4384070_2833).
L-Homocysteine <=> L-Methionine. 5-Methyltetrahydrofolate + L-Homocysteine <=> Tetrahydrofolate + L-Methionine (R00946, EC 2.1.1.13). Catalysed by 5-methyltetrahydrofolate--homocysteine methyltransferase: metH (SAMEA4384070_4455).
2-(2'-Methylthio)ethylmalic acid <=> 3-(2'-Methylthio)ethylmalic acid (R08620, EC 4.2.1.170). Catalysed by 3-isopropylmalate/(R)-2-methylmalate dehydratase large subunit: leuC1.
2-Oxo-5-methylthiopentanoic acid <=> Homomethionine. 2-Oxo-5-methylthiopentanoic acid + L-Amino acid <=> Homomethionine + 2-Oxo acid (R08622, EC 2.6.1.-). Catalysed by branched-chain amino acid aminotransferase: ilvE.
L-Homocysteine <=> L-Methionine. 5-Methyltetrahydropteroyltri-L-glutamate + L-Homocysteine <=> Tetrahydropteroyltri-L-glutamate + L-Methionine (R04405, EC 2.1.1.14). Catalysed by 5-methyltetrahydropteroyltriglutamate--homocysteine methyltransferase: metE_1 (SAMEA4384070_0216), xecA1 (SAMEA4384070_3290).
L-Homocysteine <=> L-Methionine. S-Methyl-L-methionine + L-Homocysteine <=> 2 L-Methionine (R11063, EC 2.1.1.10). Catalysed by homocysteine S-methyltransferase: mmuM (SAMEA4384070_3598).
D-Glycerate <=> 2-Phospho-D-glycerate. D-Glycerate + ATP <=> 2-Phospho-D-glycerate + ADP (R08572, EC 2.7.1.165). Catalysed by glycerate 2-kinase: glxK_1 (SAMEA4384070_0821), glxK_2 (SAMEA4384070_1169).
2-Phospho-D-glycerate <=> Phosphoenolpyruvate. 2-Phospho-D-glycerate <=> Phosphoenolpyruvate + H2O (R00658, EC 4.2.1.11). Catalysed by enolase 1/2/3: eno (SAMEA4384070_0827).
2-Phospho-D-glycerate <=> 3-Phospho-D-glycerate (R01518, EC 5.4.2.11, 5.4.2.12). Catalysed by 2,3-bisphosphoglycerate-dependent phosphoglycerate mutase: gpmA (SAMEA4384070_1346); 2,3-bisphosphoglycerate-independent phosphoglycerate mutase: gpmI (SAMEA4384070_4753); 2,3-bisphosphoglycerate-dependent phosphoglycerate mutase: cobC (SAMEA4384070_0706).
Ammonia <=> L-Glutamine. L-Glutamine + H2O <=> L-Glutamate + Ammonia (R00256, EC 3.5.1.2, 6.3.5.5). Catalysed by glutaminase: glsA (SAMEA4384070_4156); carbamoyl-phosphate synthase large subunit: carB; carbamoyl-phosphate synthase small subunit: carA.
L-Proline <=> (S)-1-Pyrroline-5-carboxylate. L-Proline + NAD+ <=> (S)-1-Pyrroline-5-carboxylate + NADH + H+ (R01248, EC 1.5.1.2). Catalysed by pyrroline-5-carboxylate reductase: proC (SAMEA4384070_4148).
L-Proline <=> (S)-1-Pyrroline-5-carboxylate. L-Proline + NADP+ <=> (S)-1-Pyrroline-5-carboxylate + NADPH + H+ (R01251, EC 1.5.1.2). Catalysed by pyrroline-5-carboxylate reductase: proC.
L-Proline <=> (S)-1-Pyrroline-5-carboxylate. L-Proline + Quinone <=> (S)-1-Pyrroline-5-carboxylate + Hydroquinone (R01253, EC 1.5.5.2). Catalysed by RHH-type transcriptional regulator, proline utilization regulon repressor / proline dehydrogenase / delta 1-pyrroline-5-carboxylate dehydrogenase: putA (SAMEA4384070_2947).
ATP + Glycerol <=> ADP + sn-Glycerol 3-phosphate (R00847, EC 2.7.1.30). Catalysed by glycerol kinase: glpK_1 (SAMEA4384070_0173), glpK_2 (SAMEA4384070_4732).
Phosphatidate <=> CDP-diacylglycerol. CDP-diacylglycerol + H2O <=> CMP + Phosphatidate (R01797, EC 3.6.1.26). Catalysed by CDP-diacylglycerol pyrophosphatase: cdh (SAMEA4384070_4672).
CDP-diacylglycerol <=> Phosphatidylserine. CDP-diacylglycerol + L-Serine <=> CMP + Phosphatidylserine (R01800, EC 2.7.8.8). Catalysed by CDP-diacylglycerol---serine O-phosphatidyltransferase: pssA (SAMEA4384070_3865).
Phosphatidylserine <=> Phosphatidylethanolamine. Phosphatidylserine <=> Phosphatidylethanolamine + CO2 (R02055, EC 4.1.1.65). Catalysed by phosphatidylserine decarboxylase: psd (SAMEA4384070_0439).
Phosphatidate <=> CDP-diacylglycerol. CTP + Phosphatidate <=> Diphosphate + CDP-diacylglycerol (R01799, EC 2.7.7.41). Catalysed by phosphatidate cytidylyltransferase: cdsA (SAMEA4384070_3898).
Phosphatidate <=> 1-Acyl-sn-glycerol 3-phosphate. Phosphatidate + CoA <=> 1-Acyl-sn-glycerol 3-phosphate + Acyl-CoA (R02241, EC 2.3.1.51). Catalysed by 1-acyl-sn-glycerol-3-phosphate acyltransferase: plsC (SAMEA4384070_4228).
Phosphatidylcholine <=> 1,2-Diacyl-sn-glycerol. Phosphatidylcholine + H2O <=> 1,2-Diacyl-sn-glycerol + Choline phosphate (R01312, EC 3.1.4.3). Catalysed by phospholipase C: plcN (SAMEA4384070_4195).
1,2-Diacyl-sn-glycerol <=> Phosphatidate. ATP + 1,2-Diacyl-sn-glycerol <=> ADP + Phosphatidate (R02240, EC 2.7.1.107). Catalysed by diacylglycerol kinase (ATP): dgkA (SAMEA4384070_4429).
Phosphatidylcholine <=> (9Z,12Z,15Z)-Octadecatrienoic acid. Phosphatidylcholine + H2O <=> 1-Acyl-sn-glycero-3-phosphocholine + (9Z,12Z,15Z)-Octadecatrienoic acid (R07859, EC 3.1.1.4). Catalysed by phospholipase A1/A2: pldA (SAMEA4384070_0161).
Phosphatidylcholine <=> (9Z,12Z,15Z)-Octadecatrienoic acid. Phosphatidylcholine + H2O <=> 2-Acyl-sn-glycero-3-phosphocholine + (9Z,12Z,15Z)-Octadecatrienoic acid (R07860, EC 3.1.1.32). Catalysed by phospholipase A1/A2: pldA.
Phosphatidylethanolamine <=> 1,2-Diacyl-sn-glycerol. Phosphatidylethanolamine + H2O <=> 1,2-Diacyl-sn-glycerol + Ethanolamine phosphate (R02052, EC 3.1.4.3). Catalysed by phospholipase C: plcN.
ADP <=> ATP. ATP + NDP <=> ADP + Nucleoside triphosphate (R00331, EC 2.7.4.6). Catalysed by nucleoside-diphosphate kinase: ndk (SAMEA4384070_3731).
L-Glutamate 5-semialdehyde <=> L-Glutamyl 5-phosphate. L-Glutamate 5-semialdehyde + Orthophosphate + NADP+ <=> L-Glutamyl 5-phosphate + NADPH + H+ (R03313, EC 1.2.1.41). Catalysed by glutamate-5-semialdehyde dehydrogenase: proA_2 (SAMEA4384070_0998).
N-Acetyl-L-glutamate 5-semialdehyde <=> N-Acetyl-L-glutamate 5-phosphate. N-Acetyl-L-glutamate 5-semialdehyde + Orthophosphate + NADP+ <=> N-Acetyl-L-glutamate 5-phosphate + NADPH + H+ (R03443, EC 1.2.1.38). Catalysed by N-acetyl-gamma-glutamyl-phosphate reductase: argC (SAMEA4384070_4715).
L-Ornithine <=> Putrescine. L-Ornithine <=> Putrescine + CO2 (R00670, EC 4.1.1.17). Catalysed by ornithine decarboxylase: speC (SAMEA4384070_4163).
S-Adenosylmethioninamine + Putrescine <=> Spermidine. S-Adenosylmethioninamine + Putrescine <=> 5'-Methylthioadenosine + Spermidine (R01920, EC 2.5.1.16). Catalysed by spermidine synthase: speE (SAMEA4384070_4121).
